Pathway: Glycerophospholipid metabolism - Methanobacterium sp. MB1
KEGG pathway meth00564
Organism: Methanobacterium sp. MB1 (Prokaryotes > Archaea > Methanobacteriota > Methanobacterium)
Genes are placed on KEGG's reference pathway by orthology. The organism may not use every step.
Class: Metabolism > Lipid metabolism

Reactions
  Phosphatidylserine => Phosphatidylethanolamine. Phosphatidylserine <=> Phosphatidylethanolamine + CO2 (R02055, EC 4.1.1.65). Catalysed by phosphatidylserine decarboxylase: psd (MBMB1_0209).
  sn-Glycerol 3-phosphate <=> Glycerone phosphate. sn-Glycerol 3-phosphate + NAD+ <=> Glycerone phosphate + NADH + H+ (R00842, EC 1.1.1.94). Catalysed by glycerol-3-phosphate dehydrogenase (NAD(P)+): gpsA (MBMB1_1098).
  Glycerone phosphate => sn-Glycerol 1-phosphate. sn-Glycerol 1-phosphate + NAD+ <=> Glycerone phosphate + NADH + H+ (R05679, EC 1.1.1.261). Catalysed by glycerol-1-phosphate dehydrogenase [NAD(P)+]: egsA (MBMB1_0896).
  sn-Glycerol 1-phosphate => 3-(O-Geranylgeranyl)-sn-glycerol 1-phosphate. Geranylgeranyl diphosphate + sn-Glycerol 1-phosphate <=> Diphosphate + 3-(O-Geranylgeranyl)-sn-glycerol 1-phosphate (R04158, EC 2.5.1.41). Catalysed by phosphoglycerol geranylgeranyltransferase: MBMB1_0428.
  3-(O-Geranylgeranyl)-sn-glycerol 1-phosphate => 2,3-Bis-(O-geranylgeranyl)-sn-glycerol 1-phosphate. Geranylgeranyl diphosphate + 3-(O-Geranylgeranyl)-sn-glycerol 1-phosphate <=> Diphosphate + 2,3-Bis-(O-geranylgeranyl)-sn-glycerol 1-phosphate (R04520, EC 2.5.1.42). Catalysed by geranylgeranylglycerol-phosphate geranylgeranyltransferase: MBMB1_1509.
  2,3-Bis-(O-geranylgeranyl)-sn-glycerol 1-phosphate => CDP-2,3-bis-(O-geranylgeranyl)-sn-glycerol. CTP + 2,3-Bis-(O-geranylgeranyl)-sn-glycerol 1-phosphate <=> Diphosphate + CDP-2,3-bis-(O-geranylgeranyl)-sn-glycerol (R08966, EC 2.7.7.67). Catalysed by CDP-2,3-bis-(O-geranylgeranyl)-sn-glycerol synthase: MBMB1_0693.
  CDP-2,3-bis-(O-geranylgeranyl)-sn-glycerol => 2,3-Bis-(O-geranylgeranyl)-sn-glycero-1-phospho-L-serine. CDP-2,3-bis-(O-geranylgeranyl)-sn-glycerol + L-Serine <=> CMP + 2,3-Bis-(O-geranylgeranyl)-sn-glycero-1-phospho-L-serine (R10255, EC 2.7.8.38). Catalysed by archaetidylserine synthase: MBMB1_0210.
  2,3-Bis-(O-geranylgeranyl)-sn-glycerol 1-phosphate => 2,3-Bis-(O-phytanyl)-sn-glycerol 1-phosphate. 2,3-Bis-(O-phytanyl)-sn-glycerol 1-phosphate + 8 NAD+ <=> 2,3-Bis-(O-geranylgeranyl)-sn-glycerol 1-phosphate + 8 NADH + 8 H+ (R10325, EC 1.3.1.101). Catalysed by digeranylgeranylglycerophospholipid reductase: MBMB1_0335, MBMB1_0639, MBMB1_1556, MBMB1_1827.
  2,3-Bis-(O-geranylgeranyl)-sn-glycerol 1-phosphate => 2,3-Bis-(O-phytanyl)-sn-glycerol 1-phosphate. 2,3-Bis-(O-phytanyl)-sn-glycerol 1-phosphate + 8 NADP+ <=> 2,3-Bis-(O-geranylgeranyl)-sn-glycerol 1-phosphate + 8 NADPH + 8 H+ (R10326, EC 1.3.1.101). Catalysed by digeranylgeranylglycerophospholipid reductase: MBMB1_0335, MBMB1_0639, MBMB1_1556, MBMB1_1827.
  2,3-Bis-(O-geranylgeranyl)-sn-glycerol 1-phosphate => 2,3-Bis-(O-phytanyl)-sn-glycerol 1-phosphate. 2,3-Bis-(O-phytanyl)-sn-glycerol 1-phosphate + Acceptor <=> 2,3-Bis-(O-geranylgeranyl)-sn-glycerol 1-phosphate + Reduced acceptor (R10331, EC 1.3.7.11). Catalysed by digeranylgeranylglycerophospholipid reductase: MBMB1_0335, MBMB1_0639, MBMB1_1556, MBMB1_1827.
  Glycerone phosphate => sn-Glycerol 1-phosphate. sn-Glycerol 1-phosphate + NADP+ <=> Glycerone phosphate + NADPH + H+ (R05680, EC 1.1.1.261). Catalysed by glycerol-1-phosphate dehydrogenase [NAD(P)+]: egsA.
  sn-Glycerol 3-phosphate <=> Glycerone phosphate. sn-Glycerol 3-phosphate + NADP+ <=> Glycerone phosphate + NADPH + H+ (R00844, EC 1.1.1.94). Catalysed by glycerol-3-phosphate dehydrogenase (NAD(P)+): gpsA.
